A KEGG organism pathway
Organism: Plantactinospora sp. KBS50 (Prokaryotes > Bacteria > Actinomycetota > Plantactinospora)
Derived from the reference map by orthology, which does not show that the pathway is active here.

[Reaction sequence 1 (genes listed for only part of it)]
1. Pyruvate => (R)-2-Methylmalate. Reaction R07399. No gene is listed for this step.
2. (R)-2-Methylmalate <=> 2-Methylmaleate. (R)-2-Methylmalate <=> 2-Methylmaleate + H2O (R03896, EC 4.2.1.35). Catalysed by 3-isopropylmalate/(R)-2-methylmalate dehydratase large subunit: leuC (CIK06_06885); 3-isopropylmalate/(R)-2-methylmalate dehydratase small subunit: leuD (CIK06_06890).
3. 2-Methylmaleate <=> D-erythro-3-Methylmalate. 2-Methylmaleate + H2O <=> D-erythro-3-Methylmalate (R03898, EC 4.2.1.35). Catalysed by 3-isopropylmalate/(R)-2-methylmalate dehydratase large subunit: leuC; 3-isopropylmalate/(R)-2-methylmalate dehydratase small subunit: leuD.
4. D-erythro-3-Methylmalate <=> 2-Oxobutanoate. 2-Oxobutanoate + CO2 + NADH + H+ <=> D-erythro-3-Methylmalate + NAD+ (R00994, EC 1.1.1.85). Catalysed by 3-isopropylmalate dehydrogenase: CIK06_06785.

[Further reactions]
* Pyruvate => (S)-2-Acetolactate. (S)-2-Acetolactate + CO2 <=> 2 Pyruvate (R00226, EC 2.2.1.6). Catalysed by acetolactate synthase I/II/III large subunit: CIK06_06750, CIK06_09960, CIK06_16810, CIK06_28110; acetolactate synthase I/III small subunit: CIK06_06755.
* Itaconate <=> Itaconyl-CoA. ATP + Itaconate + CoA <=> ADP + Orthophosphate + Itaconyl-CoA (R02404, EC 6.2.1.5). Catalysed by succinyl-CoA synthetase alpha subunit: CIK06_04705; succinyl-CoA synthetase beta subunit: CIK06_04700.
* Itaconyl-CoA <=> Itaconate. Succinyl-CoA + Itaconate <=> Succinate + Itaconyl-CoA (R02407, EC 2.8.3.-). Catalysed by itaconate CoA-transferase: CIK06_24300.
* (3S)-Citramalyl-CoA <=> Itaconyl-CoA. (3S)-Citramalyl-CoA <=> Itaconyl-CoA + H2O (R02491, EC 4.2.1.56). Catalysed by itaconyl-CoA hydratase: CIK06_24305.
* (S)-2-Methylmalate <=> (3S)-Citramalyl-CoA. Succinyl-CoA + (S)-2-Methylmalate <=> Succinate + (3S)-Citramalyl-CoA (R03154, EC 2.8.3.22). Catalysed by itaconate CoA-transferase: CIK06_24300.

The pathway described above: C5-Branched dibasic acid metabolism - Plantactinospora sp. KBS50
KEGG pathway plk00660
Class: Metabolism > Carbohydrate metabolism
